A KEGG organism pathway
Organism: Azoarcus sp. DN11 (Prokaryotes > Bacteria > Betaproteobacteria > Azoarcus)
The steps and any description are KEGG's general ones. This genome's genes are matched to them by orthology.

Reaction sequence 1 (genes listed for only part of it):
1. Tetrahydrofolate <=> 5,10-Methylenetetrahydrofolate. 5,10-Methylenetetrahydrofolate + Glycine + H2O <=> Tetrahydrofolate + L-Serine (R00945, EC 2.1.2.1). Catalysed by glycine hydroxymethyltransferase: glyA (CDA09_05320), glyA (CDA09_11215), glyA (CDA09_03185).
2. 5,10-Methylenetetrahydrofolate <=> 5,10-Methenyltetrahydrofolate. 5,10-Methylenetetrahydrofolate + NADP+ <=> 5,10-Methenyltetrahydrofolate + NADPH (R01220, EC 1.5.1.5). Catalysed by methylenetetrahydrofolate dehydrogenase (NADP+) / methenyltetrahydrofolate cyclohydrolase: CDA09_06945, CDA09_11100.
3. 5,10-Methenyltetrahydrofolate <=> 10-Formyltetrahydrofolate. 5,10-Methenyltetrahydrofolate + H2O <=> 10-Formyltetrahydrofolate + H+ (R01655, EC 3.5.4.9). Catalysed by methylenetetrahydrofolate dehydrogenase (NADP+) / methenyltetrahydrofolate cyclohydrolase: CDA09_06945, CDA09_11100.
4. 10-Formyltetrahydrofolate <=> Tetrahydrofolate. Reaction R00943. No gene is listed for this step.

Further reactions:
  5-Methyltetrahydrofolate <=> Tetrahydrofolate. 5-Methyltetrahydrofolate + L-Homocysteine <=> Tetrahydrofolate + L-Methionine (R00946, EC 2.1.1.13). Catalysed by 5-methyltetrahydrofolate--homocysteine methyltransferase: CDA09_11200, CDA09_21160.
  Tetrahydrofolate <=> 5,10-Methylenetetrahydrofolate. [Protein]-S8-aminomethyldihydrolipoyllysine + Tetrahydrofolate <=> Dihydrolipoylprotein + 5,10-Methylenetetrahydrofolate + Ammonia (R04125, EC 2.1.2.10). Catalysed by glycine cleavage system T protein (aminomethyltransferase): gcvT (CDA09_14340), gcvT (CDA09_03200).
  5,10-Methylenetetrahydrofolate <=> Dihydrofolate. dUMP + 5,10-Methylenetetrahydrofolate <=> Dihydrofolate + dTMP (R02101, EC 2.1.1.45). Catalysed by thymidylate synthase: CDA09_03830.
  Dihydrofolate <=> Tetrahydrofolate. Tetrahydrofolate + NAD+ <=> Dihydrofolate + NADH + H+ (R00936, EC 1.5.1.3). Catalysed by dihydrofolate reductase: CDA09_03825.
  Dihydrofolate <=> Tetrahydrofolate. Tetrahydrofolate + NADP+ <=> Dihydrofolate + NADPH + H+ (R00939, EC 1.5.1.3). Catalysed by dihydrofolate reductase: CDA09_03825.
  5,10-Methylenetetrahydrofolate => 5-Methyltetrahydrofolate. 5-Methyltetrahydrofolate + NAD+ <=> 5,10-Methylenetetrahydrofolate + NADH + H+ (R07168, EC 1.5.1.54). Catalysed by methylenetetrahydrofolate reductase (NADH): metF (CDA09_02375), CDA09_11130.
  5,10-Methenyltetrahydrofolate => Folinic acid. Folinic acid <=> 5,10-Methenyltetrahydrofolate + H2O (R02300, EC 2.1.2.10). Catalysed by glycine cleavage system T protein (aminomethyltransferase): gcvT.
  5,10-Methenyltetrahydrofolate => Tetrahydrofolate. 5'-Phosphoribosylglycinamide + 5,10-Methenyltetrahydrofolate + H2O <=> 5'-Phosphoribosyl-N-formylglycinamide + Tetrahydrofolate (R04326, EC 2.1.2.2). Catalysed by phosphoribosylglycinamide formyltransferase 1: CDA09_17230.
  10-Formyltetrahydrofolate => Tetrahydrofolate. 10-Formyltetrahydrofolate + H2O <=> Formate + Tetrahydrofolate (R00944, EC 3.5.1.10). Catalysed by formyltetrahydrofolate deformylase: purU (CDA09_21245), purU (CDA09_11105), CDA09_03215.
  10-Formyltetrahydrofolate => Tetrahydrofolate. L-Methionyl-tRNA + 10-Formyltetrahydrofolate <=> Tetrahydrofolate + N-Formylmethionyl-tRNA (R03940, EC 2.1.2.9). Catalysed by methionyl-tRNA formyltransferase: CDA09_00270.
  10-Formyltetrahydrofolate <=> Tetrahydrofolate. 10-Formyltetrahydrofolate + 5'-Phosphoribosylglycinamide <=> Tetrahydrofolate + 5'-Phosphoribosyl-N-formylglycinamide (R04325, EC 2.1.2.2). Catalysed by phosphoribosylglycinamide formyltransferase 1: CDA09_17230.
  10-Formyltetrahydrofolate <=> Tetrahydrofolate. 10-Formyltetrahydrofolate + 1-(5'-Phosphoribosyl)-5-amino-4-imidazolecarboxamide <=> Tetrahydrofolate + 1-(5'-Phosphoribosyl)-5-formamido-4-imidazolecarboxamide (R04560, EC 2.1.2.3). Catalysed by phosphoribosylaminoimidazolecarboxamide formyltransferase / IMP cyclohydrolase: CDA09_05000.
  Folate => Tetrahydrofolate. Tetrahydrofolate + 2 NAD+ <=> Folate + 2 NADH + 2 H+ (R00937, EC 1.5.1.3). Catalysed by dihydrofolate reductase: CDA09_03825.
  Folate => Tetrahydrofolate. Tetrahydrofolate + 2 NADP+ <=> Folate + 2 NADPH + 2 H+ (R00940, EC 1.5.1.3). Catalysed by dihydrofolate reductase: CDA09_03825.
  Folate <=> Dihydrofolate. Dihydrofolate + NAD+ <=> Folate + NADH + H+ (R02235, EC 1.5.1.3). Catalysed by dihydrofolate reductase: CDA09_03825.
  Folate <=> Dihydrofolate. Dihydrofolate + NADP+ <=> Folate + NADPH + H+ (R02236, EC 1.5.1.3). Catalysed by dihydrofolate reductase: CDA09_03825.

This pathway is One carbon pool by folate - Azoarcus sp. DN11.
KEGG pathway azd00670
Class: Metabolism > Metabolism of cofactors and vitamins

Modules complete in this genome:
  Tetrahydrofolate biosynthesis, GTP => THF (M00126)
  Glycine cleavage system (M00621)
